Fatty acid biosynthesis - Borreliella burgdorferi JD1
KEGG pathway bbj00061
Organism: Borreliella burgdorferi JD1 (Prokaryotes > Bacteria > Spirochaetota > Borreliella)
Projected from a reference pathway through KEGG orthologs, so not all of it need apply to this organism.
Only part of this genome's gene assignments is listed here.
Class: Metabolism > Lipid metabolism

Reactions:
* Hexadecanoic acid => Palmitoyl-CoA. ATP + Hexadecanoic acid + CoA <=> AMP + Palmitoyl-CoA + Diphosphate (R01280, EC 6.2.1.3). Catalysed by long-chain-fatty-acid---CoA ligase: BbuJD1_0137.
* Long-chain fatty acid => Long-chain acyl-CoA. ATP + Long-chain fatty acid + CoA <=> AMP + Diphosphate + Long-chain acyl-CoA (R00390, EC 6.2.1.3). Catalysed by long-chain-fatty-acid---CoA ligase: BbuJD1_0137.

Modules complete in this genome:
* beta-Oxidation, acyl-CoA synthesis (M00086)
